One subsystem of Path2Models BMID000000140642, a genome-scale metabolic model of Rothia dentocariosa (strain ATCC 17931 / CDC X599 / XDIA): 2 reactions and 3 genes.
The model assigns no subsystems; reactions are grouped by the KEGG pathway of their KEGG reaction, so a group may be only a fragment of its pathway. Arrows are two-way because the pipeline did not curate directions.

1. L-Phenylalanine:2-oxoglutarate aminotransferase, EC 2.6.1.1, 2.6.1.24, 2.6.1.42, 2.6.1.5, 2.6.1.57, 2.6.1.58, 2.6.1.60, 2.6.1.7, 2.6.1.9
   2-oxoglutarate + L-phenylalanine ⇌ keto-phenylpyruvate + L-glutamate  (intracellular)
   Genes: HMPREF0733_RS02960 [HMPREF0733_10626] or MetaCyc_GHPW_207_MONOMER or MetaCyc_GHPW_354_MONOMER

2. L-phenylalanine:pyruvate aminotransferase, EC 2.6.1.58
   pyruvate + L-phenylalanine ⇌ keto-phenylpyruvate + L-alanine zwitterion  (intracellular)
   Genes: HMPREF0733_RS02960 [HMPREF0733_10626]

Genes: HMPREF0733_RS02960, MetaCyc_GHPW_207_MONOMER, MetaCyc_GHPW_354_MONOMER

Subsystem: Tropane, piperidine and pyridine alkaloid biosynthesis